allOutput (diCenzo-GC/S_meliloti_pSymA_swapping): One carbon pool by folate
Organism: an organism or community that the file does not name
9 reactions and 13 genes.
The model file names no subsystems; reactions are grouped by the subsystem or pathway that their identifiers have in BiGG, VMH, KEGG or MetaCyc, so a group may be only a fragment of its pathway.

1. 5-methyltetrahydrofolate:NADP+ oxidoreductase, EC 1.5.1.20
   NADP + 5-Methyltetrahydrofolate ⇌ NADPH + 5-10-Methylenetetrahydrofolate + H+  (cytosol)
   Genes: Annotated_BL225C.CDS.9154 or Annotated_BL225C.CDS.8932

2. 5,10-methylenetetrahydrofolate:NADP+ oxidoreductase, EC 1.5.1.5
   NADP + 5-10-Methylenetetrahydrofolate ⇌ NADPH + 5-10-Methenyltetrahydrofolate  (cytosol)
   Genes: (Annotated_BL225C.CDS.7445 or Annotated_BL225C.CDS.10323) and (Annotated_BL225C.CDS.7445 or Annotated_BL225C.CDS.10323)

3. 5,10-Methenyltetrahydrofolate 5-hydrolase(decyclizing), EC 3.5.4.9
   H2O + 5-10-Methenyltetrahydrofolate ⇌ H+ + 10-Formyltetrahydrofolate  (cytosol)
   Genes: ((Annotated_BL225C.CDS.7445 or Annotated_BL225C.CDS.10323) and (Annotated_BL225C.CDS.7445 or Annotated_BL225C.CDS.10323)) or Annotated_BL225C.CDS.9346

4. L-Methionyl-tRNA formyltransferase, EC 2.1.2.9
   L-Methionyl-tRNA + 10-Formyltetrahydrofolate → Tetrahydrofolate + N-Formylmethionyl-tRNA  (cytosol)
   Genes: Annotated_BL225C.CDS.7201

5. 5,6,7,8-Tetrahydrofolate:NADP+ oxidoreductase, EC 1.5.1.3
   NADP + Tetrahydrofolate ⇌ NADPH + H+ + Dihydrofolate  (cytosol)
   Genes: (Annotated_BL225C.CDS.11735 or Annotated_BL225C.CDS.8950 or Annotated_BL225C.CDS.2092 or Annotated_BL225C.CDS.9577) or Annotated_BL225C.CDS.7938

6. Dihydrofolate:NADP+ oxidoreductase, EC 1.5.1.3
   NADP + Dihydrofolate ⇌ NADPH + Folate + H+  (cytosol)
   Genes: (Annotated_BL225C.CDS.11735 or Annotated_BL225C.CDS.8950 or Annotated_BL225C.CDS.2092 or Annotated_BL225C.CDS.9577) or Annotated_BL225C.CDS.7938

7. Formate:tetrahydrofolate ligase (ADP-forming), EC 6.3.4.3
   Tetrahydrofolate + ATP + Formate ⇌ Phosphate + ADP + 10-Formyltetrahydrofolate  (cytosol)
   Genes: Annotated_BL225C.CDS.9346

8. 5-methyltetrahydrofolate:NAD+ oxidoreductase, EC 1.5.1.20
   NAD + 5-Methyltetrahydrofolate ⇌ NADH + 5-10-Methylenetetrahydrofolate + H+  (cytosol)
   Genes: Annotated_BL225C.CDS.9154 or Annotated_BL225C.CDS.8932

9. 5-Formyltetrahydrofolate cyclo-ligase (ADP-forming), EC 6.3.3.2
   ATP + 5-Formyltetrahydrofolate → Phosphate + ADP + 5-10-Methenyltetrahydrofolate  (cytosol)
   Genes: Annotated_BL225C.CDS.9722 or Annotated_BL225C.CDS.10317

Genes: Annotated_BL225C.CDS.7201, Annotated_BL225C.CDS.11735, Annotated_BL225C.CDS.8950, Annotated_BL225C.CDS.2092, Annotated_BL225C.CDS.9577, Annotated_BL225C.CDS.7938, Annotated_BL225C.CDS.9346, Annotated_BL225C.CDS.7445, Annotated_BL225C.CDS.10323, Annotated_BL225C.CDS.9154, Annotated_BL225C.CDS.8932, Annotated_BL225C.CDS.9722, Annotated_BL225C.CDS.10317